Amino Sugar and Nucleotide Sugar Metabolism I (SMP0430110)

Organism: Serratia liquefaciens ATCC 27592
Category: Metabolite Pathway / Metabolic
Propagated by homology from SMP0000905

Summary
The synthesis of amino sugars and nucleotide sugars starts with the phosphorylation of N-Acetylmuramic acid (MurNac) through its transport from the periplasmic space to the cytoplasm. Once in the cytoplasm, MurNac and water undergo a reversible reaction through a N-acetylmuramic acid 6-phosphate etherase, producing a D-lactic acid and N-Acetyl-D-Glucosamine 6-phosphate. This latter compound can also be introduced into the cytoplasm through a phosphorylating PTS permase in the inner membrane that allows for the transport of N-Acetyl-D-glucosamine from the periplasmic space. N-Acetyl-D-Glucosamine 6-phosphate can also be obtained from chitin dependent reactions. Chitin is hydrated through a bifunctional chitinase to produce chitobiose. This in turn gets hydrated by a beta-hexosaminidase to produce N-acetyl-D-glucosamine. The latter undergoes an atp dependent phosphorylation leading to the production of N-Acetyl-D-Glucosamine 6-phosphate. N-Acetyl-D-Glucosamine 6-phosphate is then be deacetylated in order to produce Glucosamine 6-phosphate through a N-acetylglucosamine-6-phosphate deacetylase. This compound can either be isomerized or deaminated into Beta-D-fructofuranose 6-phosphate through a glucosamine-fructose-6-phosphate aminotransferase and a glucosamine-6-phosphate deaminase respectively. Glucosamine 6-phosphate undergoes a reversible reaction to glucosamine 1 phosphate through a phosphoglucosamine mutase. This compound is then acetylated through a bifunctional protein glmU to produce a N-Acetyl glucosamine 1-phosphate. N-Acetyl glucosamine 1-phosphate enters the nucleotide sugar synthesis by reacting with UTP and hydrogen ion through a bifunctional protein glmU releasing pyrophosphate and a Uridine diphosphate-N-acetylglucosamine.This compound can either be isomerized into a UDP-N-acetyl-D-mannosamine or undergo a reaction with phosphoenolpyruvic acid through UDP-N-acetylglucosamine 1-carboxyvinyltransferase releasing a phosphate and a UDP-N-Acetyl-alpha-D-glucosamine-enolpyruvate. UDP-N-acetyl-D-mannosamine undergoes a NAD dependent dehydrogenation through a UDP-N-acetyl-D-mannosamine dehydrogenase, releasing NADH, a hydrogen ion and a UDP-N-Acetyl-alpha-D-mannosaminuronate, This compound is then used in the production of enterobacterial common antigens. UDP-N-Acetyl-alpha-D-glucosamine-enolpyruvate is reduced through a NADPH dependent UDP-N-acetylenolpyruvoylglucosamine reductase, releasing a NADP and a UDP-N-acetyl-alpha-D-muramate. The latter is also involved in the D-glutamine and D-glutamate metabolism.